Nucleotide Salvage Pathway in Mycobacterium tuberculosis variant bovis BCG str. Pasteur 1173P2
Subsystem of No description (dengxiao01/model_contorl), a genome-scale metabolic model of Mycobacterium tuberculosis variant bovis BCG str. Pasteur 1173P2. It holds 10 reactions and 10 genes.
The model file names no subsystems; reactions are grouped by the subsystem or pathway that their identifiers have in BiGG, VMH, KEGG or MetaCyc, so a group may be only a fragment of its pathway.

1. mnxr188537, EC 2.3.1.193, 2.7.7.4, 3.1.3.2, 3.6.1.15, 3.6.1.3, 3.6.1.5, 3.6.4.13, 3.6.5.1, 3.6.5.2, 3.6.5.3, 3.6.5.4, 3.6.5.5, 3.6.5.6, 3.6.5.n1
   GDP + H(+) + phosphate <=> GTP + H2O  (generic compartment 1)
   Genes: lepA;BCG_2420c

2. mnxr188916, EC 2.1.1.45
   (6R)-5,10-methylene-5,6,7,8-tetrahydrofolate + dUMP <=> dTMP + 7,8-dihydrofolate  (generic compartment 1)
   Genes: thyA;BCG_2781c

3. mnxr188974, EC 2.7.4.14, 2.7.4.22, 2.7.4.25, 2.7.4.4, 2.7.4.8
   UDP + ADP <=> UMP + ATP  (generic compartment 1)
   Genes: pyrH;BCG_2904c

4. mnxr188980, EC 2.4.2.10, 2.4.2.9
   5-phospho-alpha-D-ribose 1-diphosphate + uracil <=> UMP + diphosphate  (generic compartment 1)
   Genes: pyrR;BCG_1440 or upp;BCG_3374c

5. mnxr190575, EC 3.5.4.4
   inosine + NH4(+) <=> adenosine + H(+) + H2O  (generic compartment 1)
   Genes: add;BCG_3379c

6. mnxr190607, EC 2.4.2.7, 2.4.2.8
   5-phospho-alpha-D-ribose 1-diphosphate + adenine <=> diphosphate + AMP  (generic compartment 1)
   Genes: apt;BCG_2607c

7. mnxr190870, EC 2.7.4.14, 2.7.4.25
   CDP + ADP <=> CMP + ATP  (generic compartment 1)
   Genes: cmk;BCG_1751

8. mnxr95450, EC 2.7.4.10, 2.7.4.3, 2.7.4.4, 2.7.4.8
   ATP + AMP <=> 2 ADP  (generic compartment 1)
   Genes: adk;BCG_0783

9. mnxr97053, EC 2.7.4.13, 2.7.4.14, 2.7.4.25
   dCMP + ATP <=> ADP + dCDP  (generic compartment 1)
   Genes: cmk;BCG_1751

10. mnxr97822, EC 3.6.1.-, 3.6.1.19, 3.6.1.23, 3.6.1.8, 3.6.1.9
   diphosphate + H(+) + dUMP <=> dUTP + H2O  (generic compartment 1)
   Genes: dut;BCG_2710c